Shigella flexneri 2a str. 2457T SEED model (ModelSEED/ProjectNotebooks): Pterin biosynthesis
Organism: Shigella flexneri 2a str. 2457T
6 reactions and 2 genes.

1. GTP 7,8-8,9-dihydrolase, EC 3.5.4.16
   H2O + GTP → Formamidopyrimidine nucleoside triphosphate  (cytosol)
   Genes: peg.2025

2. Formamidopyrimidine nucleoside triphosphate 7,8-8,9-dihydrolase, EC 3.5.4.16
   H2O + Formamidopyrimidine nucleoside triphosphate ⇌ Formate + H+ + 2,5-Diaminopyrimidine nucleoside triphosphate  (cytosol)
   Genes: peg.2025

3. GTP 7,8-8,9-dihydrolase, EC 3.5.4.16
   2,5-Diaminopyrimidine nucleoside triphosphate ⇌ 2,5-Diamino-6-(5'-triphosphoryl-3',4'-trihydroxy-2'-oxopentyl)- amino-4-oxopyrimidine  (cytosol)
   Genes: peg.2025

4. 2-Amino-4-hydroxy-6-(erythro-1,2,3-trihydroxypropyl), EC 3.5.4.16
   2,5-Diamino-6-(5'-triphosphoryl-3',4'-trihydroxy-2'-oxopentyl)- amino-4-oxopyrimidine → H2O + 7,8-Dihydroneopterin 3'-triphosphate  (cytosol)
   Genes: peg.2025

5. NADH:6,7-dihydropteridine oxidoreductase, EC 1.5.1.34
   NADH + H+ + Dihydrobiopterin ⇌ NAD + Tetrahydrobiopterin  (cytosol)
   Genes: peg.461

6. NADPH:6,7-dihydropteridine oxidoreductase, EC 1.5.1.34
   NADPH + H+ + Dihydrobiopterin ⇌ NADP + Tetrahydrobiopterin  (cytosol)
   Genes: peg.461